One subsystem of KBase model GCF_000015745.1, a genome-scale metabolic model of Geobacillus thermodenitrificans NG80-2: 3 reactions and 7 genes.
The model file names no subsystems; reactions are grouped by the subsystem or pathway that their identifiers have in BiGG, VMH, KEGG or MetaCyc, so a group may be only a fragment of its pathway.

reaction | equation | compartment | EC | gene rule | PMID
L-lysine carboxy-lyase (cadaverine-forming) | L-Lysine + H+ -> CO2 + Cadaverine | cytosol | 4.1.1.18 | GTNG_RS05065 | -
6-Amino-2-oxohexanoate cyclation | 2-Oxo-6-aminocaproate -> H2O + H+ + delta1-Piperideine-2-carboxylate | cytosol | - | - | -
Butanoyl-CoA:(acceptor) 2,3-oxidoreductase | NADH + H+ + Crotonyl-CoA -> NAD + Butyryl-CoA | cytosol | 1.3.1.44, 1.3.8.1 | (GTNG_RS01065 and GTNG_RS08565 and GTNG_RS06260) or (GTNG_RS02530 and GTNG_RS17095 and GTNG_RS17090) | -

Genes: GTNG_RS05065, GTNG_RS01065, GTNG_RS08565, GTNG_RS06260, GTNG_RS02530, GTNG_RS17095, GTNG_RS17090

Subsystem: Lysine degradation